De Novo Triacylglycerol Biosynthesis TG(10:0/i-13:0/i-24:0) (SMP0105158, PW106199)

Organism: Rattus norvegicus
Category: Metabolic

Reactions and transport:
1. NADH + Dihydroxyacetone phosphate + Hydrogen Ion => NAD + Glycerol 3-phosphate; catalysed by Glycerol-3-phosphate dehydrogenase [NAD(+)], cytoplasmic (Gpd1l)
2. Decanoyl-CoA + Glycerol 3-phosphate => Coenzyme A + LPA(10:0/0:0); catalysed by Glycerol-3-phosphate acyltransferase 2, mitochondrial (Gpat2)
3. Transport: LPA(10:0/0:0) [Mitochondrial Outer Membrane] => LPA(10:0/0:0) [Endoplasmic Reticulum Membrane]
4. LPA(10:0/0:0) + Isotridecanoyl-CoA => Coenzyme A + PA(10:0/i-13:0); catalysed by 1-acylglycerol-3-phosphate O-acyltransferase 1
5. Water + PA(10:0/i-13:0) => DG(10:0/i-13:0/0:0) + Phosphate; catalysed by Lipin 2
6. Isotetracosanoyl-CoA + DG(10:0/i-13:0/0:0) => TG(10:0/i-13:0/i-24:0) + Coenzyme A; catalysed by Diacylglycerol O-acyltransferase (Dgat1)

Linked pathways:
Glycolysis via Dihydroxyacetone phosphate

Proteins:
Glycerol-3-phosphate dehydrogenase [NAD(+)] (Gpd1l, D3ZAP9); Glycerol-3-phosphate acyltransferase 2, mitochondrial (Gpat2, D3ZI76); 1-acylglycerol-3-phosphate O-acyltransferase 1; Lipin 2; Diacylglycerol O-acyltransferase 1 (Dgat1, Q9ERM3)

Metabolites:
Coenzyme A; DG(10:0/i-13:0/0:0); Decanoyl-CoA; Dihydroxyacetone phosphate; Glycerol 3-phosphate; Hydrogen Ion; Isotetracosanoyl-CoA; Isotridecanoyl-CoA; LPA(10:0/0:0); NAD; NADH; PA(10:0/i-13:0); Phosphate; TG(10:0/i-13:0/i-24:0); Water

Description:
A triglyceride (TG, triacylglycerol, TAG, or triacylglyceride) is an ester derived from glycerol and three fatty acids. Triglycerides are the main constituents of body fat in humans and other animals, as well as vegetable fat. They are also present in the blood to enable the bidirectional transference of adipose fat and blood glucose from the liver, and are a major component of human skin oils (Wikipedia). De novo biosynthesis of triglycerides is also known as the phosphatidic acid pathway, and it is mainly associated with the liver and adipose tissue. All membrane-localized enzymes are coloured dark green in the image. First, dihydroxyacetone phosphate (or glycerone phosphate) from glycolysis is used by the cytosolic enzyme glycerol-3-phosphate dehydrogenase [NAD(+)] to synthesize sn-glycerol 3-phosphate. Second, the mitochondrial outer membrane enzyme glycerol-3-phosphate acyltransferase esterifies an acyl-group to the sn-1 position of sn-glycerol 3-phosphate to form 1-acyl-sn-glycerol 3-phosphate (lysophosphatidic acid or LPA). The next three steps are localized to the endoplasmic reticulum membrane. The enzyme 1-acyl-sn-glycerol-3-phosphate acyltransferase converts LPA into phosphatidic acid (1,2-diacyl-sn-glycerol 3-phosphate) by esterifying an acyl-group to the sn-2 position of the glycerol backbone. Next, magnesium-dependent phosphatidate phosphatase catalyzes the conversion of phosphatidic acid into diacylglycerol. Last, the enzyme diacylglycerol O-acyltransferase synthesizes triacylglycerol from diacylglycerol and a fatty acyl-CoA.